MIT1002_MajorityRule_SEED_model (C-CoMP-STC/GEM-mit1002): Xylene degradation
Organism: Alteromonas macleodii
6 reactions and 5 genes.
The model file names no subsystems; reactions are grouped by the subsystem or pathway that their identifiers have in BiGG, VMH, KEGG or MetaCyc, so a group may be only a fragment of its pathway.

- Pyruvate + Propanal <=> 4-Hydroxy-2-oxohexanoate in the cytosol_0. 4-hydroxy-2-oxopentanoate aldolase(p-xylene) (EC 4.1.3.-, 4.1.3.39, 4.1.3.43), encoded by MIT1002_02099.
- H2O + 2-Hydroxy-cis-hex-2,4-dienoate <=> 4-Hydroxy-2-oxohexanoate in the cytosol_0. 4-Hydroxy-2-oxohexanoate hydro-lyase (EC 4.2.1.80), encoded by MIT1002_02097.
- O2 + 4-Methylcatechol => H+ + 2-Hydroxy-5-methyl-cis,cis-muconic semialdehyde in the cytosol_0. 4-Methylcatechol:oxygen 2,3-oxidoreductase(decyclizing) (EC 1.13.11.2), encoded by MIT1002_02094.
- H2O + 2-Hydroxy-5-methyl-cis,cis-muconic semialdehyde <=> Formate + H+ + 2-Hydroxy-cis-hex-2,4-dienoate in the cytosol_0. 2-Hydroxy-5-methyl-cis,cis-muconic-semialdehyde formylhydrolase (EC 3.7.1.9), encoded by MIT1002_02096.
- H+ + 2-Oxo-5-methyl-cis-muconate => CO2 + 2-Hydroxy-cis-hex-2,4-dienoate in the cytosol_0. 2-Oxo-5-methyl-cis-muconate carboxy-lyase (EC 4.1.1.77), encoded by MIT1002_02100.
- O2 + 3-Methylcatechol => H+ + 2-Hydroxy-6-oxo-hept-2,4-dienoate in the cytosol_0. 3-Methylcatechol:oxygen 2,3-oxidoreductase(decyclizing) (EC 1.13.11.2), encoded by MIT1002_02094.

Genes: MIT1002_02097, MIT1002_02096, MIT1002_02099, MIT1002_02094, MIT1002_02100